# Cardiolipin Biosynthesis CL(14:0/i-16:0/i-19:0/i-21:0) (SMP0203778)

Organism: Homo sapiens
Category: Metabolite Pathway / Metabolic

## Description
Cardiolipin (CL) is an important component of the inner mitochondrial membrane where it constitutes about 20% of the total lipid composition. It is essential for the optimal function of numerous enzymes that are involved in mitochondrial energy metabolism (Wikipedia). Cardiolipin biosynthesis occurs mainly in the mitochondria, but there also exists an alternative synthesis route for CDP-diacylglycerol that takes place in the endoplasmic reticulum. This second route may supplement this pathway. All membrane-localized enzymes are coloured dark green in the image. First, dihydroxyacetone phosphate (or glycerone phosphate) from glycolysis is used by the cytosolic enzyme glycerol-3-phosphate dehydrogenase [NAD(+)] to synthesize sn-glycerol 3-phosphate. Second, the mitochondrial outer membrane enzyme glycerol-3-phosphate acyltransferase esterifies an acyl-group to the sn-1 position of sn-glycerol 3-phosphate to form 1-acyl-sn-glycerol 3-phosphate (lysophosphatidic acid or LPA). Third, the enzyme 1-acyl-sn-glycerol-3-phosphate acyltransferase converts LPA into phosphatidic acid (PA or 1,2-diacyl-sn-glycerol 3-phosphate) by esterifying an acyl-group to the sn-2 position of the glycerol backbone. PA is then transferred to the inner mitochondrial membrane to continue cardiolipin synthesis. Fourth, magnesium-dependent phosphatidate cytidylyltransferase catalyzes the conversion of PA into CDP-diacylglycerol. Fifth, CDP-diacylglycerol--glycerol-3-phosphate 3-phosphatidyltransferase synthesizes phosphatidylglycerophosphate (PGP). Sixth, phosphatidylglycerophosphatase and protein-tyrosine phosphatase dephosphorylates PGP to form phosphatidylglycerol (PG). Last, cardiolipin synthase catalyzes the synthesis of cardiolipin by transferring a phosphatidyl group from a second CDP-diacylglycerol to PG. It requires a divalent metal cation cofactor.

## Reactions among these elements
1. Dihydroxyacetone phosphate + NADH => Glycerol 3-phosphate + NAD; catalysed by Glycerol-3-phosphate dehydrogenase [NAD(+)], cytoplasmic (GPD1)
2. Tetradecanoyl-CoA  + Glycerol 3-phosphate => Coenzyme A + LysoPA(14:0/0:0); catalysed by Glycerol-3-phosphate acyltransferase (GPAM), glycerol-3-phosphate acyltransferase

## Proteins
Glycerol-3-phosphate dehydrogenase [NAD(+)], cytoplasmic (GPD1, P21695); 1-Acyl-sn-glycerol-3-phosphate acyltransferase epsilon (AGPAT5, Q9NUQ2); Phosphatidate cytidylyltransferase 2 (CDS2, O95674); CDP-diacylglycerol--glycerol-3-phosphate 3-phosphatidyltransferase, mitochondrial (PGS1, Q32NB8); Phosphatidylglycerophosphatase and protein-tyrosine phosphatase 1 (PTPMT1, Q8WUK0); Cardiolipin synthase (CRLS1, Q9UJA2); Glycerol-3-phosphate acyltransferase

## Genes in the diagram
GPAM

## Metabolites
CDP-DG(i-19:0/i-21:0); Coenzyme A; Cytidine monophosphate; Cytidine triphosphate; Dihydroxyacetone phosphate; Glycerol 3-phosphate; Hydrogen Ion; Isohexadecanoyl-CoA; LysoPA(14:0/0:0); NAD; NADH; PG(16:0/16:0); Phosphate; Pyrophosphate; Tetradecanoyl-CoA ; Water

## References
PMID 16678169, PMID 21173190, PMID 22409430, PMID 18238778, PMID 24549054, PMID 7772607, PMID 14702039, PMID 17974005